ecHuman-integrated (HanhanXioyoge/ECOMAP): Transport (part 18 of 39)
Organism: Homo sapiens
8982 reactions and 651 genes.
The model file names no subsystems; reactions are grouped by the subsystem or pathway that their identifiers have in BiGG, VMH, KEGG or MetaCyc, so a group may be only a fragment of its pathway.

3734. Coprostanol transport via bicarbonate countertransport
   HCO3- [cytosol] + Coprostanol [extracellular] → HCO3- [extracellular] + Coprostanol [cytosol]
   Genes: SLC51A

3735. Coprostanol ABC bile acid transporter
   ATP [cytosol] + H2O [cytosol] + Coprostanol [cytosol] → ADP [cytosol] + H+ [cytosol] + Pi [cytosol] + Coprostanol [extracellular]
   Genes: ABCC3

3736. Coprostanol transport via bicarbonate countertransport
   HCO3- [cytosol] + Coprostanol [extracellular] → HCO3- [extracellular] + Coprostanol [cytosol]
   Genes: SLC51B

3737. Coprostanol ABC bile acid transporter
   ATP [cytosol] + H2O [cytosol] + Coprostanol [cytosol] → ADP [cytosol] + H+ [cytosol] + Pi [cytosol] + Coprostanol [extracellular]
   Genes: ABCC4

3738. Coprostanol transport via sodium cotransport
   2 Na+ [extracellular] + Coprostanol [extracellular] → 2 Na+ [cytosol] + Coprostanol [cytosol]
   Genes: SLC10A1

3739. Coprostanol transport via sodium cotransport
   2 Na+ [extracellular] + Coprostanol [extracellular] → 2 Na+ [cytosol] + Coprostanol [cytosol]
   Genes: SLC10A2

3740. Deoxycholic acid 3-sulfate transport via bicarbonate countertransport
   HCO3- [cytosol] + Deoxycholic acid 3-sulfate [extracellular] → HCO3- [extracellular] + Deoxycholic acid 3-sulfate [cytosol]
   Genes: SLCO1B3

3741. Deoxycholic acid 3-sulfate ABC bile acid transporter
   ATP [cytosol] + H2O [cytosol] + Deoxycholic acid 3-sulfate [cytosol] → ADP [cytosol] + H+ [cytosol] + Pi [cytosol] + Deoxycholic acid 3-sulfate [extracellular]
   Genes: ABCC2

3742. Deoxycholic acid 3-sulfate transport via bicarbonate countertransport
   HCO3- [cytosol] + Deoxycholic acid 3-sulfate [extracellular] → HCO3- [extracellular] + Deoxycholic acid 3-sulfate [cytosol]
   Genes: SLCO1B1

3743. Deoxycholic acid 3-sulfate ABC bile acid transporter
   ATP [cytosol] + H2O [cytosol] + Deoxycholic acid 3-sulfate [cytosol] → ADP [cytosol] + H+ [cytosol] + Pi [cytosol] + Deoxycholic acid 3-sulfate [extracellular]
   Genes: ABCC3

3744. Deoxycholic acid 3-sulfate ABC bile acid transporter
   ATP [cytosol] + H2O [cytosol] + Deoxycholic acid 3-sulfate [cytosol] → ADP [cytosol] + H+ [cytosol] + Pi [cytosol] + Deoxycholic acid 3-sulfate [extracellular]
   Genes: ABCG2

3745. Deoxycholic acid 3-sulfate ABC bile acid transporter
   ATP [cytosol] + H2O [cytosol] + Deoxycholic acid 3-sulfate [cytosol] → ADP [cytosol] + H+ [cytosol] + Pi [cytosol] + Deoxycholic acid 3-sulfate [extracellular]
   Genes: ABCC4

3746. Glycocholic acid 3-sulfate transport via bicarbonate countertransport
   HCO3- [cytosol] + Glycocholic acid 3-sulfate [extracellular] → HCO3- [extracellular] + Glycocholic acid 3-sulfate [cytosol]
   Genes: SLCO1B3

3747. Glycocholic acid 3-sulfate ABC bile acid transporter
   ATP [cytosol] + H2O [cytosol] + Glycocholic acid 3-sulfate [cytosol] → ADP [cytosol] + H+ [cytosol] + Pi [cytosol] + Glycocholic acid 3-sulfate [extracellular]
   Genes: ABCC2

3748. Glycocholic acid 3-sulfate transport via bicarbonate countertransport
   HCO3- [cytosol] + Glycocholic acid 3-sulfate [extracellular] → HCO3- [extracellular] + Glycocholic acid 3-sulfate [cytosol]
   Genes: SLCO1B1

3749. Glycocholic acid 3-sulfate ABC bile acid transporter
   ATP [cytosol] + H2O [cytosol] + Glycocholic acid 3-sulfate [cytosol] → ADP [cytosol] + H+ [cytosol] + Pi [cytosol] + Glycocholic acid 3-sulfate [extracellular]
   Genes: ABCC3

3750. Glycocholic acid 3-sulfate ABC bile acid transporter
   ATP [cytosol] + H2O [cytosol] + Glycocholic acid 3-sulfate [cytosol] → ADP [cytosol] + H+ [cytosol] + Pi [cytosol] + Glycocholic acid 3-sulfate [extracellular]
   Genes: ABCG2

3751. Glycocholic acid 3-sulfate ABC bile acid transporter
   ATP [cytosol] + H2O [cytosol] + Glycocholic acid 3-sulfate [cytosol] → ADP [cytosol] + H+ [cytosol] + Pi [cytosol] + Glycocholic acid 3-sulfate [extracellular]
   Genes: ABCC4

3752. Glycochenodeoxycholic acid 3-sulfate via bicarbonate countertransport
   HCO3- [cytosol] + Glycochenodeoxycholic acid 3-sulfate [extracellular] → HCO3- [extracellular] + Glycochenodeoxycholic acid 3-sulfate [cytosol]
   Genes: SLCO1B3

3753. Glycochenodeoxycholic acid 3-sulfate ABC bile acid transporter
   ATP [cytosol] + H2O [cytosol] + Glycochenodeoxycholic acid 3-sulfate [cytosol] → ADP [cytosol] + H+ [cytosol] + Pi [cytosol] + Glycochenodeoxycholic acid 3-sulfate [extracellular]
   Genes: ABCC2

3754. Glycochenodeoxycholic acid 3-sulfate via bicarbonate countertransport
   HCO3- [cytosol] + Glycochenodeoxycholic acid 3-sulfate [extracellular] → HCO3- [extracellular] + Glycochenodeoxycholic acid 3-sulfate [cytosol]
   Genes: SLCO1B1

3755. Glycochenodeoxycholic acid 3-sulfate ABC bile acid transporter
   ATP [cytosol] + H2O [cytosol] + Glycochenodeoxycholic acid 3-sulfate [cytosol] → ADP [cytosol] + H+ [cytosol] + Pi [cytosol] + Glycochenodeoxycholic acid 3-sulfate [extracellular]
   Genes: ABCC3

3756. Glycochenodeoxycholic acid 3-sulfate ABC bile acid transporter
   ATP [cytosol] + H2O [cytosol] + Glycochenodeoxycholic acid 3-sulfate [cytosol] → ADP [cytosol] + H+ [cytosol] + Pi [cytosol] + Glycochenodeoxycholic acid 3-sulfate [extracellular]
   Genes: ABCG2

3757. Glycochenodeoxycholic acid 3-sulfate ABC bile acid transporter
   ATP [cytosol] + H2O [cytosol] + Glycochenodeoxycholic acid 3-sulfate [cytosol] → ADP [cytosol] + H+ [cytosol] + Pi [cytosol] + Glycochenodeoxycholic acid 3-sulfate [extracellular]
   Genes: ABCC4

3758. Glycodeoxycholic acid 3-sulfate via bicarbonate countertransport
   HCO3- [cytosol] + Glycodeoxycholic acid 3-sulfate [extracellular] → HCO3- [extracellular] + Glycodeoxycholic acid 3-sulfate [cytosol]
   Genes: SLCO1B3

3759. Glycodeoxycholic acid 3-sulfate ABC bile acid transporter
   ATP [cytosol] + H2O [cytosol] + Glycodeoxycholic acid 3-sulfate [cytosol] → ADP [cytosol] + H+ [cytosol] + Pi [cytosol] + Glycodeoxycholic acid 3-sulfate [extracellular]
   Genes: ABCC2

3760. Glycodeoxycholic acid 3-sulfate via bicarbonate countertransport
   HCO3- [cytosol] + Glycodeoxycholic acid 3-sulfate [extracellular] → HCO3- [extracellular] + Glycodeoxycholic acid 3-sulfate [cytosol]
   Genes: SLCO1B1

3761. Glycodeoxycholic acid 3-sulfate ABC bile acid transporter
   ATP [cytosol] + H2O [cytosol] + Glycodeoxycholic acid 3-sulfate [cytosol] → ADP [cytosol] + H+ [cytosol] + Pi [cytosol] + Glycodeoxycholic acid 3-sulfate [extracellular]
   Genes: ABCC3

3762. Glycodeoxycholic acid 3-sulfate ABC bile acid transporter
   ATP [cytosol] + H2O [cytosol] + Glycodeoxycholic acid 3-sulfate [cytosol] → ADP [cytosol] + H+ [cytosol] + Pi [cytosol] + Glycodeoxycholic acid 3-sulfate [extracellular]
   Genes: ABCG2

3763. Glycodeoxycholic acid 3-sulfate ABC bile acid transporter
   ATP [cytosol] + H2O [cytosol] + Glycodeoxycholic acid 3-sulfate [cytosol] → ADP [cytosol] + H+ [cytosol] + Pi [cytosol] + Glycodeoxycholic acid 3-sulfate [extracellular]
   Genes: ABCC4

3764. Glycoursodeoxycholic acid 3-sulfate via bicarbonate countertransport
   HCO3- [cytosol] + Glycoursodeoxycholic acid 3-sulfate [extracellular] → HCO3- [extracellular] + Glycoursodeoxycholic acid 3-sulfate [cytosol]
   Genes: SLCO1B3

3765. Glycoursodeoxycholic acid 3-sulfate ABC bile acid transporter
   ATP [cytosol] + H2O [cytosol] + Glycoursodeoxycholic acid 3-sulfate [cytosol] → ADP [cytosol] + H+ [cytosol] + Pi [cytosol] + Glycoursodeoxycholic acid 3-sulfate [extracellular]
   Genes: ABCC2

3766. Glycoursodeoxycholic acid 3-sulfate via bicarbonate countertransport
   HCO3- [cytosol] + Glycoursodeoxycholic acid 3-sulfate [extracellular] → HCO3- [extracellular] + Glycoursodeoxycholic acid 3-sulfate [cytosol]
   Genes: SLCO1B1

3767. Glycoursodeoxycholic acid 3-sulfate ABC bile acid transporter
   ATP [cytosol] + H2O [cytosol] + Glycoursodeoxycholic acid 3-sulfate [cytosol] → ADP [cytosol] + H+ [cytosol] + Pi [cytosol] + Glycoursodeoxycholic acid 3-sulfate [extracellular]
   Genes: ABCC3

3768. Glycoursodeoxycholic acid 3-sulfate ABC bile acid transporter
   ATP [cytosol] + H2O [cytosol] + Glycoursodeoxycholic acid 3-sulfate [cytosol] → ADP [cytosol] + H+ [cytosol] + Pi [cytosol] + Glycoursodeoxycholic acid 3-sulfate [extracellular]
   Genes: ABCG2

3769. Glycoursodeoxycholic acid 3-sulfate ABC bile acid transporter
   ATP [cytosol] + H2O [cytosol] + Glycoursodeoxycholic acid 3-sulfate [cytosol] → ADP [cytosol] + H+ [cytosol] + Pi [cytosol] + Glycoursodeoxycholic acid 3-sulfate [extracellular]
   Genes: ABCC4

3770. hyocholic acid transport via bicarbonate countertransport
   HCO3- [cytosol] + Hyocholic acid; gamma-Muricholate [extracellular] → HCO3- [extracellular] + Hyocholic acid; gamma-Muricholate [cytosol]
   Genes: SLCO1B3

3771. hyocholic acid ABC bile acid transporter
   ATP [cytosol] + H2O [cytosol] + Hyocholic acid; gamma-Muricholate [cytosol] → ADP [cytosol] + H+ [cytosol] + Pi [cytosol] + Hyocholic acid; gamma-Muricholate [extracellular]
   Genes: ABCC2

3772. hyocholic acid transport via bicarbonate countertransport
   HCO3- [cytosol] + Hyocholic acid; gamma-Muricholate [extracellular] → HCO3- [extracellular] + Hyocholic acid; gamma-Muricholate [cytosol]
   Genes: SLCO1B1

3773. hyocholic acid ABC bile acid transporter
   ATP [cytosol] + H2O [cytosol] + Hyocholic acid; gamma-Muricholate [cytosol] → ADP [cytosol] + H+ [cytosol] + Pi [cytosol] + Hyocholic acid; gamma-Muricholate [extracellular]
   Genes: ABCB11

3774. hyocholic acid transport via bicarbonate countertransport
   HCO3- [cytosol] + Hyocholic acid; gamma-Muricholate [extracellular] → HCO3- [extracellular] + Hyocholic acid; gamma-Muricholate [cytosol]
   Genes: SLC51A

3775. hyocholic acid ABC bile acid transporter
   ATP [cytosol] + H2O [cytosol] + Hyocholic acid; gamma-Muricholate [cytosol] → ADP [cytosol] + H+ [cytosol] + Pi [cytosol] + Hyocholic acid; gamma-Muricholate [extracellular]
   Genes: ABCC3

3776. hyocholic acid transport via bicarbonate countertransport
   HCO3- [cytosol] + Hyocholic acid; gamma-Muricholate [extracellular] → HCO3- [extracellular] + Hyocholic acid; gamma-Muricholate [cytosol]
   Genes: SLC51B

3777. Bile salt transport (hyocholic acid)
   Hyocholic acid; gamma-Muricholate [cytosol] ⇌ Hyocholic acid; gamma-Muricholate [endoplasmic reticulum]

3778. hyocholic acid transport via sodium cotransport
   2 Na+ [extracellular] + Hyocholic acid; gamma-Muricholate [extracellular] → 2 Na+ [cytosol] + Hyocholic acid; gamma-Muricholate [cytosol]
   Genes: SLC10A1

3779. hyocholic acid transport via sodium cotransport
   2 Na+ [extracellular] + Hyocholic acid; gamma-Muricholate [extracellular] → 2 Na+ [cytosol] + Hyocholic acid; gamma-Muricholate [cytosol]
   Genes: SLC10A2

3780. Isochenodeoxycholic acid transport via bicarbonate countertransport
   HCO3- [cytosol] + Isochenodeoxycholic acid; 3beta,7alpha-Dihydroxy-5beta-cholanic acid [extracellular] → HCO3- [extracellular] + Isochenodeoxycholic acid; 3beta,7alpha-Dihydroxy-5beta-cholanic acid [cytosol]
   Genes: SLCO1B3

3781. Isochenodeoxycholic acid ABC bile acid transporter
   ATP [cytosol] + H2O [cytosol] + Isochenodeoxycholic acid; 3beta,7alpha-Dihydroxy-5beta-cholanic acid [cytosol] → ADP [cytosol] + H+ [cytosol] + Pi [cytosol] + Isochenodeoxycholic acid; 3beta,7alpha-Dihydroxy-5beta-cholanic acid [extracellular]
   Genes: ABCC2

3782. Isochenodeoxycholic acid transport via bicarbonate countertransport
   HCO3- [cytosol] + Isochenodeoxycholic acid; 3beta,7alpha-Dihydroxy-5beta-cholanic acid [extracellular] → HCO3- [extracellular] + Isochenodeoxycholic acid; 3beta,7alpha-Dihydroxy-5beta-cholanic acid [cytosol]
   Genes: SLCO1B1

3783. Isochenodeoxycholic acid ABC bile acid transporter
   ATP [cytosol] + H2O [cytosol] + Isochenodeoxycholic acid; 3beta,7alpha-Dihydroxy-5beta-cholanic acid [cytosol] → ADP [cytosol] + H+ [cytosol] + Pi [cytosol] + Isochenodeoxycholic acid; 3beta,7alpha-Dihydroxy-5beta-cholanic acid [extracellular]
   Genes: ABCB11

3784. Isochenodeoxycholic acid transport via bicarbonate countertransport
   HCO3- [cytosol] + Isochenodeoxycholic acid; 3beta,7alpha-Dihydroxy-5beta-cholanic acid [extracellular] → HCO3- [extracellular] + Isochenodeoxycholic acid; 3beta,7alpha-Dihydroxy-5beta-cholanic acid [cytosol]
   Genes: SLC51A

3785. Isochenodeoxycholic acid ABC bile acid transporter
   ATP [cytosol] + H2O [cytosol] + Isochenodeoxycholic acid; 3beta,7alpha-Dihydroxy-5beta-cholanic acid [cytosol] → ADP [cytosol] + H+ [cytosol] + Pi [cytosol] + Isochenodeoxycholic acid; 3beta,7alpha-Dihydroxy-5beta-cholanic acid [extracellular]
   Genes: ABCC3

3786. Isochenodeoxycholic acid transport via bicarbonate countertransport
   HCO3- [cytosol] + Isochenodeoxycholic acid; 3beta,7alpha-Dihydroxy-5beta-cholanic acid [extracellular] → HCO3- [extracellular] + Isochenodeoxycholic acid; 3beta,7alpha-Dihydroxy-5beta-cholanic acid [cytosol]
   Genes: SLC51B

3787. Isochenodeoxycholic acid ABC bile acid transporter
   ATP [cytosol] + H2O [cytosol] + Isochenodeoxycholic acid; 3beta,7alpha-Dihydroxy-5beta-cholanic acid [cytosol] → ADP [cytosol] + H+ [cytosol] + Pi [cytosol] + Isochenodeoxycholic acid; 3beta,7alpha-Dihydroxy-5beta-cholanic acid [extracellular]
   Genes: ABCC4

3788. Isochenodeoxycholic acid transport via sodium cotransport
   2 Na+ [extracellular] + Isochenodeoxycholic acid; 3beta,7alpha-Dihydroxy-5beta-cholanic acid [extracellular] → 2 Na+ [cytosol] + Isochenodeoxycholic acid; 3beta,7alpha-Dihydroxy-5beta-cholanic acid [cytosol]
   Genes: SLC10A1

3789. Isochenodeoxycholic acid transport via sodium cotransport
   2 Na+ [extracellular] + Isochenodeoxycholic acid; 3beta,7alpha-Dihydroxy-5beta-cholanic acid [extracellular] → 2 Na+ [cytosol] + Isochenodeoxycholic acid; 3beta,7alpha-Dihydroxy-5beta-cholanic acid [cytosol]
   Genes: SLC10A2

3790. Isocholic acid transport via bicarbonate countertransport
   HCO3- [cytosol] + Isochenodeoxycholic acid; 3beta,7alpha,12alpha-Trihydroxy-5beta-cholanic acid [extracellular] → HCO3- [extracellular] + Isochenodeoxycholic acid; 3beta,7alpha,12alpha-Trihydroxy-5beta-cholanic acid [cytosol]
   Genes: SLCO1B3

3791. Isocholic acid ABC bile acid transporter
   ATP [cytosol] + H2O [cytosol] + Isochenodeoxycholic acid; 3beta,7alpha,12alpha-Trihydroxy-5beta-cholanic acid [cytosol] → ADP [cytosol] + H+ [cytosol] + Pi [cytosol] + Isochenodeoxycholic acid; 3beta,7alpha,12alpha-Trihydroxy-5beta-cholanic acid [extracellular]
   Genes: ABCC2

3792. Isocholic acid transport via bicarbonate countertransport
   HCO3- [cytosol] + Isochenodeoxycholic acid; 3beta,7alpha,12alpha-Trihydroxy-5beta-cholanic acid [extracellular] → HCO3- [extracellular] + Isochenodeoxycholic acid; 3beta,7alpha,12alpha-Trihydroxy-5beta-cholanic acid [cytosol]
   Genes: SLCO1B1

3793. Isocholic acid ABC bile acid transporter
   ATP [cytosol] + H2O [cytosol] + Isochenodeoxycholic acid; 3beta,7alpha,12alpha-Trihydroxy-5beta-cholanic acid [cytosol] → ADP [cytosol] + H+ [cytosol] + Pi [cytosol] + Isochenodeoxycholic acid; 3beta,7alpha,12alpha-Trihydroxy-5beta-cholanic acid [extracellular]
   Genes: ABCB11

3794. Isocholic acid transport via bicarbonate countertransport
   HCO3- [cytosol] + Isochenodeoxycholic acid; 3beta,7alpha,12alpha-Trihydroxy-5beta-cholanic acid [extracellular] → HCO3- [extracellular] + Isochenodeoxycholic acid; 3beta,7alpha,12alpha-Trihydroxy-5beta-cholanic acid [cytosol]
   Genes: SLC51A

3795. Isocholic acid ABC bile acid transporter
   ATP [cytosol] + H2O [cytosol] + Isochenodeoxycholic acid; 3beta,7alpha,12alpha-Trihydroxy-5beta-cholanic acid [cytosol] → ADP [cytosol] + H+ [cytosol] + Pi [cytosol] + Isochenodeoxycholic acid; 3beta,7alpha,12alpha-Trihydroxy-5beta-cholanic acid [extracellular]
   Genes: ABCC3

3796. Isocholic acid transport via bicarbonate countertransport
   HCO3- [cytosol] + Isochenodeoxycholic acid; 3beta,7alpha,12alpha-Trihydroxy-5beta-cholanic acid [extracellular] → HCO3- [extracellular] + Isochenodeoxycholic acid; 3beta,7alpha,12alpha-Trihydroxy-5beta-cholanic acid [cytosol]
   Genes: SLC51B

3797. Isocholic acid ABC bile acid transporter
   ATP [cytosol] + H2O [cytosol] + Isochenodeoxycholic acid; 3beta,7alpha,12alpha-Trihydroxy-5beta-cholanic acid [cytosol] → ADP [cytosol] + H+ [cytosol] + Pi [cytosol] + Isochenodeoxycholic acid; 3beta,7alpha,12alpha-Trihydroxy-5beta-cholanic acid [extracellular]
   Genes: ABCC4

3798. Isocholic acid transport via sodium cotransport
   2 Na+ [extracellular] + Isochenodeoxycholic acid; 3beta,7alpha,12alpha-Trihydroxy-5beta-cholanic acid [extracellular] → 2 Na+ [cytosol] + Isochenodeoxycholic acid; 3beta,7alpha,12alpha-Trihydroxy-5beta-cholanic acid [cytosol]
   Genes: SLC10A1

3799. Isocholic acid transport via sodium cotransport
   2 Na+ [extracellular] + Isochenodeoxycholic acid; 3beta,7alpha,12alpha-Trihydroxy-5beta-cholanic acid [extracellular] → 2 Na+ [cytosol] + Isochenodeoxycholic acid; 3beta,7alpha,12alpha-Trihydroxy-5beta-cholanic acid [cytosol]
   Genes: SLC10A2

3800. Lithocholic acid 3-sulfate transport via bicarbonate countertransport
   HCO3- [cytosol] + Lithocholic acid 3-sulfate [extracellular] → HCO3- [extracellular] + Lithocholic acid 3-sulfate [cytosol]
   Genes: SLCO1B3

3801. Lithocholic acid 3-sulfate ABC bile acid transporter
   ATP [cytosol] + H2O [cytosol] + Lithocholic acid 3-sulfate [cytosol] → ADP [cytosol] + H+ [cytosol] + Pi [cytosol] + Lithocholic acid 3-sulfate [extracellular]
   Genes: ABCC2

3802. Lithocholic acid 3-sulfate transport via bicarbonate countertransport
   HCO3- [cytosol] + Lithocholic acid 3-sulfate [extracellular] → HCO3- [extracellular] + Lithocholic acid 3-sulfate [cytosol]
   Genes: SLCO1B1

3803. Lithocholic acid 3-sulfate ABC bile acid transporter
   ATP [cytosol] + H2O [cytosol] + Lithocholic acid 3-sulfate [cytosol] → ADP [cytosol] + H+ [cytosol] + Pi [cytosol] + Lithocholic acid 3-sulfate [extracellular]
   Genes: ABCC3

3804. Lithocholic acid 3-sulfate ABC bile acid transporter
   ATP [cytosol] + H2O [cytosol] + Lithocholic acid 3-sulfate [cytosol] → ADP [cytosol] + H+ [cytosol] + Pi [cytosol] + Lithocholic acid 3-sulfate [extracellular]
   Genes: ABCG2

3805. Lithocholic acid 3-sulfate ABC bile acid transporter
   ATP [cytosol] + H2O [cytosol] + Lithocholic acid 3-sulfate [cytosol] → ADP [cytosol] + H+ [cytosol] + Pi [cytosol] + Lithocholic acid 3-sulfate [extracellular]
   Genes: ABCC4

3806. Taurocholic acid 3-sulfate transport via bicarbonate countertransport
   HCO3- [cytosol] + Taurocholic acid 3-sulfate [extracellular] → HCO3- [extracellular] + Taurocholic acid 3-sulfate [cytosol]
   Genes: SLCO1B3

3807. Taurocholic acid 3-sulfate ABC bile acid transporter
   ATP [cytosol] + H2O [cytosol] + Taurocholic acid 3-sulfate [cytosol] → ADP [cytosol] + H+ [cytosol] + Pi [cytosol] + Taurocholic acid 3-sulfate [extracellular]
   Genes: ABCC2

3808. Taurocholic acid 3-sulfate transport via bicarbonate countertransport
   HCO3- [cytosol] + Taurocholic acid 3-sulfate [extracellular] → HCO3- [extracellular] + Taurocholic acid 3-sulfate [cytosol]
   Genes: SLCO1B1

3809. Taurocholic acid 3-sulfate ABC bile acid transporter
   ATP [cytosol] + H2O [cytosol] + Taurocholic acid 3-sulfate [cytosol] → ADP [cytosol] + H+ [cytosol] + Pi [cytosol] + Taurocholic acid 3-sulfate [extracellular]
   Genes: ABCC3

3810. Taurocholic acid 3-sulfate ABC bile acid transporter
   ATP [cytosol] + H2O [cytosol] + Taurocholic acid 3-sulfate [cytosol] → ADP [cytosol] + H+ [cytosol] + Pi [cytosol] + Taurocholic acid 3-sulfate [extracellular]
   Genes: ABCG2

3811. Taurocholic acid 3-sulfate ABC bile acid transporter
   ATP [cytosol] + H2O [cytosol] + Taurocholic acid 3-sulfate [cytosol] → ADP [cytosol] + H+ [cytosol] + Pi [cytosol] + Taurocholic acid 3-sulfate [extracellular]
   Genes: ABCC4

3812. Taurochenodeoxycholic acid 3-sulfate transport via bicarbonate countertransport
   HCO3- [cytosol] + Taurochenodeoxycholic acid 3-sulfate [extracellular] → HCO3- [extracellular] + Taurochenodeoxycholic acid 3-sulfate [cytosol]
   Genes: SLCO1B3

3813. Taurochenodeoxycholic acid 3-sulfate ABC bile acid transporter
   ATP [cytosol] + H2O [cytosol] + Taurochenodeoxycholic acid 3-sulfate [cytosol] → ADP [cytosol] + H+ [cytosol] + Pi [cytosol] + Taurochenodeoxycholic acid 3-sulfate [extracellular]
   Genes: ABCC2

3814. Taurochenodeoxycholic acid 3-sulfate transport via bicarbonate countertransport
   HCO3- [cytosol] + Taurochenodeoxycholic acid 3-sulfate [extracellular] → HCO3- [extracellular] + Taurochenodeoxycholic acid 3-sulfate [cytosol]
   Genes: SLCO1B1

3815. Taurochenodeoxycholic acid 3-sulfate ABC bile acid transporter
   ATP [cytosol] + H2O [cytosol] + Taurochenodeoxycholic acid 3-sulfate [cytosol] → ADP [cytosol] + H+ [cytosol] + Pi [cytosol] + Taurochenodeoxycholic acid 3-sulfate [extracellular]
   Genes: ABCC3

3816. Taurochenodeoxycholic acid 3-sulfate ABC bile acid transporter
   ATP [cytosol] + H2O [cytosol] + Taurochenodeoxycholic acid 3-sulfate [cytosol] → ADP [cytosol] + H+ [cytosol] + Pi [cytosol] + Taurochenodeoxycholic acid 3-sulfate [extracellular]
   Genes: ABCG2

3817. Taurochenodeoxycholic acid 3-sulfate ABC bile acid transporter
   ATP [cytosol] + H2O [cytosol] + Taurochenodeoxycholic acid 3-sulfate [cytosol] → ADP [cytosol] + H+ [cytosol] + Pi [cytosol] + Taurochenodeoxycholic acid 3-sulfate [extracellular]
   Genes: ABCC4

3818. Taurodeoxycholic acid 3-sulfate transport via bicarbonate countertransport
   HCO3- [cytosol] + Taurodeoxycholic acid 3-sulfate [extracellular] → HCO3- [extracellular] + Taurodeoxycholic acid 3-sulfate [cytosol]
   Genes: SLCO1B3

3819. Taurodeoxycholic acid 3-sulfate ABC bile acid transporter
   ATP [cytosol] + H2O [cytosol] + Taurodeoxycholic acid 3-sulfate [cytosol] → ADP [cytosol] + H+ [cytosol] + Pi [cytosol] + Taurodeoxycholic acid 3-sulfate [extracellular]
   Genes: ABCC2

3820. Taurodeoxycholic acid 3-sulfate transport via bicarbonate countertransport
   HCO3- [cytosol] + Taurodeoxycholic acid 3-sulfate [extracellular] → HCO3- [extracellular] + Taurodeoxycholic acid 3-sulfate [cytosol]
   Genes: SLCO1B1

3821. Taurodeoxycholic acid 3-sulfate ABC bile acid transporter
   ATP [cytosol] + H2O [cytosol] + Taurodeoxycholic acid 3-sulfate [cytosol] → ADP [cytosol] + H+ [cytosol] + Pi [cytosol] + Taurodeoxycholic acid 3-sulfate [extracellular]
   Genes: ABCC3

3822. Taurodeoxycholic acid 3-sulfate ABC bile acid transporter
   ATP [cytosol] + H2O [cytosol] + Taurodeoxycholic acid 3-sulfate [cytosol] → ADP [cytosol] + H+ [cytosol] + Pi [cytosol] + Taurodeoxycholic acid 3-sulfate [extracellular]
   Genes: ABCG2

3823. Taurodeoxycholic acid 3-sulfate ABC bile acid transporter
   ATP [cytosol] + H2O [cytosol] + Taurodeoxycholic acid 3-sulfate [cytosol] → ADP [cytosol] + H+ [cytosol] + Pi [cytosol] + Taurodeoxycholic acid 3-sulfate [extracellular]
   Genes: ABCC4

3824. taurohyocholic acid transport via bicarbonate countertransport
   HCO3- [cytosol] + Taurohyocholic acid; N-(3alpha,6alpha,7alpha-Trihydroxy-5beta-cholan-24-oyl)taurine [extracellular] → HCO3- [extracellular] + Taurohyocholic acid; N-(3alpha,6alpha,7alpha-Trihydroxy-5beta-cholan-24-oyl)taurine [cytosol]
   Genes: SLCO1B3

3825. taurohyocholic acid ABC bile acid transporter
   ATP [cytosol] + H2O [cytosol] + Taurohyocholic acid; N-(3alpha,6alpha,7alpha-Trihydroxy-5beta-cholan-24-oyl)taurine [cytosol] → ADP [cytosol] + H+ [cytosol] + Pi [cytosol] + Taurohyocholic acid; N-(3alpha,6alpha,7alpha-Trihydroxy-5beta-cholan-24-oyl)taurine [extracellular]
   Genes: ABCC2

3826. taurohyocholic acid transport via bicarbonate countertransport
   HCO3- [cytosol] + Taurohyocholic acid; N-(3alpha,6alpha,7alpha-Trihydroxy-5beta-cholan-24-oyl)taurine [extracellular] → HCO3- [extracellular] + Taurohyocholic acid; N-(3alpha,6alpha,7alpha-Trihydroxy-5beta-cholan-24-oyl)taurine [cytosol]
   Genes: SLCO1B1

3827. taurohyocholic acid ABC bile acid transporter
   ATP [cytosol] + H2O [cytosol] + Taurohyocholic acid; N-(3alpha,6alpha,7alpha-Trihydroxy-5beta-cholan-24-oyl)taurine [cytosol] → ADP [cytosol] + H+ [cytosol] + Pi [cytosol] + Taurohyocholic acid; N-(3alpha,6alpha,7alpha-Trihydroxy-5beta-cholan-24-oyl)taurine [extracellular]
   Genes: ABCB11

3828. taurohyocholic acid transport via bicarbonate countertransport
   HCO3- [cytosol] + Taurohyocholic acid; N-(3alpha,6alpha,7alpha-Trihydroxy-5beta-cholan-24-oyl)taurine [extracellular] → HCO3- [extracellular] + Taurohyocholic acid; N-(3alpha,6alpha,7alpha-Trihydroxy-5beta-cholan-24-oyl)taurine [cytosol]
   Genes: SLC51A

3829. taurohyocholic acid ABC bile acid transporter
   ATP [cytosol] + H2O [cytosol] + Taurohyocholic acid; N-(3alpha,6alpha,7alpha-Trihydroxy-5beta-cholan-24-oyl)taurine [cytosol] → ADP [cytosol] + H+ [cytosol] + Pi [cytosol] + Taurohyocholic acid; N-(3alpha,6alpha,7alpha-Trihydroxy-5beta-cholan-24-oyl)taurine [extracellular]
   Genes: ABCC3

3830. taurohyocholic acid transport via bicarbonate countertransport
   HCO3- [cytosol] + Taurohyocholic acid; N-(3alpha,6alpha,7alpha-Trihydroxy-5beta-cholan-24-oyl)taurine [extracellular] → HCO3- [extracellular] + Taurohyocholic acid; N-(3alpha,6alpha,7alpha-Trihydroxy-5beta-cholan-24-oyl)taurine [cytosol]
   Genes: SLC51B

3831. taurohyocholic acid transport via sodium cotransport
   2 Na+ [extracellular] + Taurohyocholic acid; N-(3alpha,6alpha,7alpha-Trihydroxy-5beta-cholan-24-oyl)taurine [extracellular] → 2 Na+ [cytosol] + Taurohyocholic acid; N-(3alpha,6alpha,7alpha-Trihydroxy-5beta-cholan-24-oyl)taurine [cytosol]
   Genes: SLC10A1

3832. taurohyocholic acid transport via sodium cotransport
   2 Na+ [extracellular] + Taurohyocholic acid; N-(3alpha,6alpha,7alpha-Trihydroxy-5beta-cholan-24-oyl)taurine [extracellular] → 2 Na+ [cytosol] + Taurohyocholic acid; N-(3alpha,6alpha,7alpha-Trihydroxy-5beta-cholan-24-oyl)taurine [cytosol]
   Genes: SLC10A2

3833. Tauroursodeoxycholic acid 3-sulfate transport via bicarbonate countertransport
   HCO3- [cytosol] + Tauroursodeoxycholic acid 3-sulfate [extracellular] → HCO3- [extracellular] + Tauroursodeoxycholic acid 3-sulfate [cytosol]
   Genes: SLCO1B3

3834. Tauroursodeoxycholic acid 3-sulfate ABC bile acid transporter
   ATP [cytosol] + H2O [cytosol] + Tauroursodeoxycholic acid 3-sulfate [cytosol] → ADP [cytosol] + H+ [cytosol] + Pi [cytosol] + Tauroursodeoxycholic acid 3-sulfate [extracellular]
   Genes: ABCC2

3835. Tauroursodeoxycholic acid 3-sulfate transport via bicarbonate countertransport
   HCO3- [cytosol] + Tauroursodeoxycholic acid 3-sulfate [extracellular] → HCO3- [extracellular] + Tauroursodeoxycholic acid 3-sulfate [cytosol]
   Genes: SLCO1B1

3836. Tauroursodeoxycholic acid 3-sulfate ABC bile acid transporter
   ATP [cytosol] + H2O [cytosol] + Tauroursodeoxycholic acid 3-sulfate [cytosol] → ADP [cytosol] + H+ [cytosol] + Pi [cytosol] + Tauroursodeoxycholic acid 3-sulfate [extracellular]
   Genes: ABCC3

3837. Tauroursodeoxycholic acid 3-sulfate ABC bile acid transporter
   ATP [cytosol] + H2O [cytosol] + Tauroursodeoxycholic acid 3-sulfate [cytosol] → ADP [cytosol] + H+ [cytosol] + Pi [cytosol] + Tauroursodeoxycholic acid 3-sulfate [extracellular]
   Genes: ABCG2

3838. Tauroursodeoxycholic acid 3-sulfate ABC bile acid transporter
   ATP [cytosol] + H2O [cytosol] + Tauroursodeoxycholic acid 3-sulfate [cytosol] → ADP [cytosol] + H+ [cytosol] + Pi [cytosol] + Tauroursodeoxycholic acid 3-sulfate [extracellular]
   Genes: ABCC4

3839. Ursocholic acid transport via bicarbonate countertransport
   HCO3- [cytosol] + Ursocholic acid; 3alpha,7beta,12alpha-Trihydroxy-5beta-cholan-24-oic acid; 3alpha,7beta,12alpha-Trihydroxy-5beta-cholanic acid; 7beta-Hydroxyisocholic acid; 7-Epicholic acid [extracellular] → HCO3- [extracellular] + Ursocholic acid; 3alpha,7beta,12alpha-Trihydroxy-5beta-cholan-24-oic acid; 3alpha,7beta,12alpha-Trihydroxy-5beta-cholanic acid; 7beta-Hydroxyisocholic acid; 7-Epicholic acid [cytosol]
   Genes: SLCO1B3

3840. Ursocholic acid ABC bile acid transporter
   ATP [cytosol] + H2O [cytosol] + Ursocholic acid; 3alpha,7beta,12alpha-Trihydroxy-5beta-cholan-24-oic acid; 3alpha,7beta,12alpha-Trihydroxy-5beta-cholanic acid; 7beta-Hydroxyisocholic acid; 7-Epicholic acid [cytosol] → ADP [cytosol] + H+ [cytosol] + Pi [cytosol] + Ursocholic acid; 3alpha,7beta,12alpha-Trihydroxy-5beta-cholan-24-oic acid; 3alpha,7beta,12alpha-Trihydroxy-5beta-cholanic acid; 7beta-Hydroxyisocholic acid; 7-Epicholic acid [extracellular]
   Genes: ABCC2

3841. Ursocholic acid transport via bicarbonate countertransport
   HCO3- [cytosol] + Ursocholic acid; 3alpha,7beta,12alpha-Trihydroxy-5beta-cholan-24-oic acid; 3alpha,7beta,12alpha-Trihydroxy-5beta-cholanic acid; 7beta-Hydroxyisocholic acid; 7-Epicholic acid [extracellular] → HCO3- [extracellular] + Ursocholic acid; 3alpha,7beta,12alpha-Trihydroxy-5beta-cholan-24-oic acid; 3alpha,7beta,12alpha-Trihydroxy-5beta-cholanic acid; 7beta-Hydroxyisocholic acid; 7-Epicholic acid [cytosol]
   Genes: SLCO1B1

3842. Ursocholic acid ABC bile acid transporter
   ATP [cytosol] + H2O [cytosol] + Ursocholic acid; 3alpha,7beta,12alpha-Trihydroxy-5beta-cholan-24-oic acid; 3alpha,7beta,12alpha-Trihydroxy-5beta-cholanic acid; 7beta-Hydroxyisocholic acid; 7-Epicholic acid [cytosol] → ADP [cytosol] + H+ [cytosol] + Pi [cytosol] + Ursocholic acid; 3alpha,7beta,12alpha-Trihydroxy-5beta-cholan-24-oic acid; 3alpha,7beta,12alpha-Trihydroxy-5beta-cholanic acid; 7beta-Hydroxyisocholic acid; 7-Epicholic acid [extracellular]
   Genes: ABCB11

3843. Ursocholic acid transport via bicarbonate countertransport
   HCO3- [cytosol] + Ursocholic acid; 3alpha,7beta,12alpha-Trihydroxy-5beta-cholan-24-oic acid; 3alpha,7beta,12alpha-Trihydroxy-5beta-cholanic acid; 7beta-Hydroxyisocholic acid; 7-Epicholic acid [extracellular] → HCO3- [extracellular] + Ursocholic acid; 3alpha,7beta,12alpha-Trihydroxy-5beta-cholan-24-oic acid; 3alpha,7beta,12alpha-Trihydroxy-5beta-cholanic acid; 7beta-Hydroxyisocholic acid; 7-Epicholic acid [cytosol]
   Genes: SLC51A

3844. Ursocholic acid ABC bile acid transporter
   ATP [cytosol] + H2O [cytosol] + Ursocholic acid; 3alpha,7beta,12alpha-Trihydroxy-5beta-cholan-24-oic acid; 3alpha,7beta,12alpha-Trihydroxy-5beta-cholanic acid; 7beta-Hydroxyisocholic acid; 7-Epicholic acid [cytosol] → ADP [cytosol] + H+ [cytosol] + Pi [cytosol] + Ursocholic acid; 3alpha,7beta,12alpha-Trihydroxy-5beta-cholan-24-oic acid; 3alpha,7beta,12alpha-Trihydroxy-5beta-cholanic acid; 7beta-Hydroxyisocholic acid; 7-Epicholic acid [extracellular]
   Genes: ABCC3

3845. Ursocholic acid transport via bicarbonate countertransport
   HCO3- [cytosol] + Ursocholic acid; 3alpha,7beta,12alpha-Trihydroxy-5beta-cholan-24-oic acid; 3alpha,7beta,12alpha-Trihydroxy-5beta-cholanic acid; 7beta-Hydroxyisocholic acid; 7-Epicholic acid [extracellular] → HCO3- [extracellular] + Ursocholic acid; 3alpha,7beta,12alpha-Trihydroxy-5beta-cholan-24-oic acid; 3alpha,7beta,12alpha-Trihydroxy-5beta-cholanic acid; 7beta-Hydroxyisocholic acid; 7-Epicholic acid [cytosol]
   Genes: SLC51B

3846. Ursocholic acid ABC bile acid transporter
   ATP [cytosol] + H2O [cytosol] + Ursocholic acid; 3alpha,7beta,12alpha-Trihydroxy-5beta-cholan-24-oic acid; 3alpha,7beta,12alpha-Trihydroxy-5beta-cholanic acid; 7beta-Hydroxyisocholic acid; 7-Epicholic acid [cytosol] → ADP [cytosol] + H+ [cytosol] + Pi [cytosol] + Ursocholic acid; 3alpha,7beta,12alpha-Trihydroxy-5beta-cholan-24-oic acid; 3alpha,7beta,12alpha-Trihydroxy-5beta-cholanic acid; 7beta-Hydroxyisocholic acid; 7-Epicholic acid [extracellular]
   Genes: ABCC4

3847. Ursocholic acid transport via sodium cotransport
   2 Na+ [extracellular] + Ursocholic acid; 3alpha,7beta,12alpha-Trihydroxy-5beta-cholan-24-oic acid; 3alpha,7beta,12alpha-Trihydroxy-5beta-cholanic acid; 7beta-Hydroxyisocholic acid; 7-Epicholic acid [extracellular] → 2 Na+ [cytosol] + Ursocholic acid; 3alpha,7beta,12alpha-Trihydroxy-5beta-cholan-24-oic acid; 3alpha,7beta,12alpha-Trihydroxy-5beta-cholanic acid; 7beta-Hydroxyisocholic acid; 7-Epicholic acid [cytosol]
   Genes: SLC10A1

3848. Ursocholic acid transport via sodium cotransport
   2 Na+ [extracellular] + Ursocholic acid; 3alpha,7beta,12alpha-Trihydroxy-5beta-cholan-24-oic acid; 3alpha,7beta,12alpha-Trihydroxy-5beta-cholanic acid; 7beta-Hydroxyisocholic acid; 7-Epicholic acid [extracellular] → 2 Na+ [cytosol] + Ursocholic acid; 3alpha,7beta,12alpha-Trihydroxy-5beta-cholan-24-oic acid; 3alpha,7beta,12alpha-Trihydroxy-5beta-cholanic acid; 7beta-Hydroxyisocholic acid; 7-Epicholic acid [cytosol]
   Genes: SLC10A2

3849. Ursodeoxycholic acid 3-sulfate transport via bicarbonate countertransport
   HCO3- [cytosol] + Ursodeoxycholic acid 3-sulfate [extracellular] → HCO3- [extracellular] + Ursodeoxycholic acid 3-sulfate [cytosol]
   Genes: SLCO1B3

3850. Ursodeoxycholic acid 3-sulfate ABC bile acid transporter
   ATP [cytosol] + H2O [cytosol] + Ursodeoxycholic acid 3-sulfate [cytosol] → ADP [cytosol] + H+ [cytosol] + Pi [cytosol] + Ursodeoxycholic acid 3-sulfate [extracellular]
   Genes: ABCC2

3851. Ursodeoxycholic acid 3-sulfate transport via bicarbonate countertransport
   HCO3- [cytosol] + Ursodeoxycholic acid 3-sulfate [extracellular] → HCO3- [extracellular] + Ursodeoxycholic acid 3-sulfate [cytosol]
   Genes: SLCO1B1

3852. Ursodeoxycholic acid 3-sulfate ABC bile acid transporter
   ATP [cytosol] + H2O [cytosol] + Ursodeoxycholic acid 3-sulfate [cytosol] → ADP [cytosol] + H+ [cytosol] + Pi [cytosol] + Ursodeoxycholic acid 3-sulfate [extracellular]
   Genes: ABCC3

3853. Ursodeoxycholic acid 3-sulfate ABC bile acid transporter
   ATP [cytosol] + H2O [cytosol] + Ursodeoxycholic acid 3-sulfate [cytosol] → ADP [cytosol] + H+ [cytosol] + Pi [cytosol] + Ursodeoxycholic acid 3-sulfate [extracellular]
   Genes: ABCG2

3854. Ursodeoxycholic acid 3-sulfate ABC bile acid transporter
   ATP [cytosol] + H2O [cytosol] + Ursodeoxycholic acid 3-sulfate [cytosol] → ADP [cytosol] + H+ [cytosol] + Pi [cytosol] + Ursodeoxycholic acid 3-sulfate [extracellular]
   Genes: ABCC4

3855. Ursodeoxycholic acid transport via bicarbonate countertransport
   HCO3- [cytosol] + ursodeoxycholate [extracellular] → HCO3- [extracellular] + ursodeoxycholate [cytosol]
   Genes: SLCO1B3

3856. Transport of Bile Acid, Ursodeoxycholate, Active Transport
   ATP [cytosol] + H2O [cytosol] + ursodeoxycholate [cytosol] → ADP [cytosol] + H+ [cytosol] + Pi [cytosol] + ursodeoxycholate [extracellular]
   Genes: ABCC2

3857. Ursodeoxycholic acid transport via bicarbonate countertransport
   HCO3- [cytosol] + ursodeoxycholate [extracellular] → HCO3- [extracellular] + ursodeoxycholate [cytosol]
   Genes: SLCO1B1

3858. Transport of Bile Acid, Ursodeoxycholate, Active Transport
   ATP [cytosol] + H2O [cytosol] + ursodeoxycholate [cytosol] → ADP [cytosol] + H+ [cytosol] + Pi [cytosol] + ursodeoxycholate [extracellular]
   Genes: ABCB11

3859. Ursodeoxycholic acid transport via bicarbonate countertransport
   HCO3- [cytosol] + ursodeoxycholate [extracellular] → HCO3- [extracellular] + ursodeoxycholate [cytosol]
   Genes: SLC51A

3860. Transport of Bile Acid, Ursodeoxycholate, Active Transport
   ATP [cytosol] + H2O [cytosol] + ursodeoxycholate [cytosol] → ADP [cytosol] + H+ [cytosol] + Pi [cytosol] + ursodeoxycholate [extracellular]
   Genes: ABCC3

3861. Ursodeoxycholic acid transport via bicarbonate countertransport
   HCO3- [cytosol] + ursodeoxycholate [extracellular] → HCO3- [extracellular] + ursodeoxycholate [cytosol]
   Genes: SLC51B

3862. Transport of Bile Acid, Ursodeoxycholate, Active Transport
   ATP [cytosol] + H2O [cytosol] + ursodeoxycholate [cytosol] → ADP [cytosol] + H+ [cytosol] + Pi [cytosol] + ursodeoxycholate [extracellular]
   Genes: ABCC4

3863. Ursodeoxycholic acid transport via sodium cotransport
   2 Na+ [extracellular] + ursodeoxycholate [extracellular] → 2 Na+ [cytosol] + ursodeoxycholate [cytosol]
   Genes: SLC10A1

3864. Ursodeoxycholic acid transport via sodium cotransport
   2 Na+ [extracellular] + ursodeoxycholate [extracellular] → 2 Na+ [cytosol] + ursodeoxycholate [cytosol]
   Genes: SLC10A2

3865. Cholic acid 3-sulfate ABC bile acid transporter
   ATP [cytosol] + H2O [cytosol] + Cholic acid 3-sulfate [cytosol] → ADP [cytosol] + H+ [cytosol] + Pi [cytosol] + Cholic acid 3-sulfate [extracellular]
   Genes: ABCC2

3866. Cholic acid 3-sulfate ABC bile acid transporter
   ATP [cytosol] + H2O [cytosol] + Cholic acid 3-sulfate [cytosol] → ADP [cytosol] + H+ [cytosol] + Pi [cytosol] + Cholic acid 3-sulfate [extracellular]
   Genes: ABCC3

3867. Cholic acid 3-sulfate ABC bile acid transporter
   ATP [cytosol] + H2O [cytosol] + Cholic acid 3-sulfate [cytosol] → ADP [cytosol] + H+ [cytosol] + Pi [cytosol] + Cholic acid 3-sulfate [extracellular]
   Genes: ABCG2

3868. Cholic acid 3-sulfate ABC bile acid transporter
   ATP [cytosol] + H2O [cytosol] + Cholic acid 3-sulfate [cytosol] → ADP [cytosol] + H+ [cytosol] + Pi [cytosol] + Cholic acid 3-sulfate [extracellular]
   Genes: ABCC4

3869. 7-Dehydrocholic acid ABC bile acid transporter
   ATP [cytosol] + H2O [cytosol] + 7-Dehydrocholic acid; 7-Oxodeoxycholic acid; 7oxo-3alpha,12alpha-Dihydroxy-5beta-cholan-24-oic acid [cytosol] → ADP [cytosol] + H+ [cytosol] + Pi [cytosol] + 7-Dehydrocholic acid; 7-Oxodeoxycholic acid; 7oxo-3alpha,12alpha-Dihydroxy-5beta-cholan-24-oic acid [extracellular]
   Genes: ABCC2

3870. 7-Dehydrocholic acid transport via sodium cotransport
   2 Na+ [extracellular] + 7-Dehydrocholic acid; 7-Oxodeoxycholic acid; 7oxo-3alpha,12alpha-Dihydroxy-5beta-cholan-24-oic acid [extracellular] → 2 Na+ [cytosol] + 7-Dehydrocholic acid; 7-Oxodeoxycholic acid; 7oxo-3alpha,12alpha-Dihydroxy-5beta-cholan-24-oic acid [cytosol]
   Genes: SLC10A1

3871. 7-Dehydrocholic acid ABC bile acid transporter
   ATP [cytosol] + H2O [cytosol] + 7-Dehydrocholic acid; 7-Oxodeoxycholic acid; 7oxo-3alpha,12alpha-Dihydroxy-5beta-cholan-24-oic acid [cytosol] → ADP [cytosol] + H+ [cytosol] + Pi [cytosol] + 7-Dehydrocholic acid; 7-Oxodeoxycholic acid; 7oxo-3alpha,12alpha-Dihydroxy-5beta-cholan-24-oic acid [extracellular]
   Genes: ABCB11